AGORA2 Cutibacterium acnes HL059PA2: Drug metabolism
Organism: Cutibacterium acnes HL059PA2
171 reactions and 2 genes.

- 1-hydroxy S-ibuprofen-glucuronide + H2O => 1-hydroxy S-ibuprofen + D-glucuronate + H+ in the cytosol. 1-hydroxy S-ibuprofen beta-glucuronidase, encoded by 765092.3.908_56.peg.
- 1-OH-midazolam-glucuronide + H2O => 1-OH-midazolam + D-glucuronate in the cytosol. 1-OH-midazolam-glucuronide beta-glucuronidase, encoded by 765092.3.908_56.peg.
- 2-hydroxy-atorvastatin-acyl-glucuronide + H2O => 2-hydroxy-atorvastatin-acid / ortho-hydroxy-atorvastatin acid + D-glucuronate + H+ in the cytosol. 2-hydroxy-atorvastatin-acyl-glucuronide beta-glucuronidase, encoded by 765092.3.908_56.peg.
- 2-hydroxy-atorvastatin-lactone-glucuronide + H2O => 2-hydroxy-atorvastatin-lactone / ortho-hydroxy-atorvastatin lactone + D-glucuronate in the cytosol. 2-hydroxy-atorvastatin-lactone-glucuronide beta-glucuronidase, encoded by 765092.3.908_56.peg.
- 2-hydroxy S-ibuprofen-glucuronide + H2O => 2-hydroxy-S-ibuprofen + D-glucuronate + H+ in the cytosol. 2-hydroxy-S-ibuprofen beta-glucuronidase, encoded by 765092.3.908_56.peg.
- 2-Hydroxy Carbamazepine Glucuronide + H2O => 2-Hydroxycarbamazepine + D-glucuronate in the cytosol. 2-Hydroxy Carbamazepine Glucuronide beta-glucuronidase, encoded by 765092.3.908_56.peg.
- 2-Hydroxymetronidazole Glucuronide + H2O => 2-Hydroxymetronidazole + D-glucuronate in the cytosol. 2-Hydroxymetronidazole Glucuronide beta-glucuronidase, encoded by 765092.3.908_56.peg.
- 3-hydroxy S-ibuprofen-glucuronide + H2O => 3-hydroxy S-ibuprofen + D-glucuronate + H+ in the cytosol. 3-hydroxy S-ibuprofen beta-glucuronidase, encoded by 765092.3.908_56.peg.
- 3-Hydroxy Carbamazepine Glucuronide + H2O => 3-Hydroxycarbamazepine + D-glucuronate in the cytosol. 3-Hydroxy Carbamazepine Glucuronide beta-glucuronidase, encoded by 765092.3.908_56.peg.
- 3-Hydroxydesloratadine Glucuronide + H2O => 3-Hydroxydesloratadine + D-glucuronate in the cytosol. 3-Hydroxydesloratadine Glucuronide beta-glucuronidase, encoded by 765092.3.908_56.peg.
- 3-Hydroxy N-Desethylamiodarone Glucuronide (3-Hydroxy_MDEA_Glc) (M15) + H2O => 3-Hydroxy N-Desethylamiodarone (3-Hydroxy_MDEA) (M8) + D-glucuronate in the cytosol. 3-Hydroxy N-Desethylamiodarone Glucuronide (3-Hydroxy_MDEA_Glc) (M15) beta-glucuronidase, encoded by 765092.3.908_56.peg.
- 3-Hydroxymorphinan O-Glucuronide + H2O => 3-Hydroxymorphinan + D-glucuronate in the cytosol. 3-Hydroxymorphinan O-Glucuronide beta-glucuronidase, encoded by 765092.3.908_56.peg.
- 4-Dehydroxytempol 1-O-Glucuronide + H2O => 4-Dehydroxytempol + D-glucuronate + H+ in the cytosol. 4-Dehydroxytempol 1-O-Glucuronide beta-glucuronidase, encoded by 765092.3.908_56.peg.
- 4-OH-midazolam-glucuronide + H2O => 4-OH-midazolam + D-glucuronate in the cytosol. 4-OH-midazolam-glucuronide beta-glucuronidase, encoded by 765092.3.908_56.peg.
- 4-Hydroxydiclofenac Glucuronide + H2O => 4-Hydroxydiclofenac + D-glucuronate + H+ in the cytosol. 4-Hydroxydiclofenac Glucuronide beta-glucuronidase, encoded by 765092.3.908_56.peg.
- 4-Hydroxybenzyl Ketoprofen Glucuronide + H2O => 4-Hydroxybenzyl Ketoprofen + D-glucuronate + H+ in the cytosol. 4-Hydroxybenzyl Ketoprofen Glucuronide beta-glucuronidase, encoded by 765092.3.908_56.peg.
- 4-Hydroxy Levamisole Glucuronide + H2O => 4-Hydroxy Levamisole (M1) + D-glucuronate in the cytosol. 4-Hydroxy Levamisole Glucuronide beta-glucuronidase, encoded by 765092.3.908_56.peg.
- 4-Hydroxymethamphetamine Glucuronide + H2O => 4-Hydroxymethamphetamine + D-glucuronate + H+ in the cytosol. 4-Hydroxymethamphetamine Glucuronide beta-glucuronidase, encoded by 765092.3.908_56.peg.
- 4-Hydroxypropranolol Glucuronide + H2O => 4-Hydroxypropanolol + D-glucuronate in the cytosol. 4-Hydroxypropranolol Glucuronide beta-glucuronidase, encoded by 765092.3.908_56.peg.
- 4-Hydroxy Triazolam Glucuronide + H2O => 4-Hydroxytriazolam + D-glucuronate in the cytosol. 4-Hydroxy Triazolam Glucuronide beta-glucuronidase, encoded by 765092.3.908_56.peg.
- 4-Hydroxyvoriconazole Glucuronide + H2O => 4-Hydroxyvoriconazole + D-glucuronate + H+ in the cytosol. 4-Hydroxyvoriconazole Glucuronide beta-glucuronidase, encoded by 765092.3.908_56.peg.
- 5-hydroxy-fluvastatin-glucuronide + H2O => 5-hydroxy-fluvastatin + D-glucuronate in the cytosol. 5-hydroxy-fluvastatin-glucuronide beta-glucuronidase, encoded by 765092.3.908_56.peg.
- 5-Hydroxy-Sulfapyridine-O-Glucuronide + H2O => 5-Hydroxy-Sulfapyridine + D-glucuronate + H+ in the cytosol. 5-Hydroxy-Sulfapyridine-O-Glucuronide beta-glucuronidase, encoded by 765092.3.908_56.peg.
- 6-beta-OH-gliclazide-glucuronide + H2O => 6-beta-OH-gliclazide + D-glucuronate in the cytosol. 6-beta-OH-gliclazide-glucuronide beta-glucuronidase, encoded by 765092.3.908_56.peg.
- 6-hydroxy-fluvastatin-glucuronide + H2O => 6-hydroxy-fluvastatin + D-glucuronate in the cytosol. 6-hydroxy-fluvastatin-glucuronide beta-glucuronidase, encoded by 765092.3.908_56.peg.
- 7-beta-OH-gliclazide-glucuronide + H2O => 7-beta-OH-gliclazide + D-glucuronate in the cytosol. 7-beta-OH-gliclazide beta-glucuronidase, encoded by 765092.3.908_56.peg.
- 7-hydroxy-Efavirenz Glucuronide + H2O => 7-hydroxy-Efavirenz + D-glucuronate + H+ in the cytosol. 7-hydroxy-Efavirenz Glucuronide beta-glucuronidase, encoded by 765092.3.908_56.peg.
- 8,14-Dihydroxyefavirenz Glucuronide + H2O => 8,14-Dihydroxyefavirenz + D-glucuronate + H+ in the cytosol. 8 14-Dihydroxyefavirenz Glucuronide beta-glucuronidase, encoded by 765092.3.908_56.peg.
- 8-hydroxy-Efavirenz Glucuronide + H2O => 8-hydroxy-Efavirenz + D-glucuronate + H+ in the cytosol. 8-hydroxy-Efavirenz Glucuronide beta-glucuronidase, encoded by 765092.3.908_56.peg.
- Acetaminophen glucuronide + H2O => acetaminophen/ paracetamol + D-glucuronate in the cytosol. Acetaminophen glucuronide beta-glucuronidase, encoded by 765092.3.908_56.peg.
- Acetaminophen Glucuronide + H2O => acetaminophen/ paracetamol + D-glucuronate in the cytosol. Acetaminophen Glucuronide beta-glucuronidase, encoded by 765092.3.908_56.peg.
- Acetyl 4-Aminobenzoylglycine Glucuronide + H2O => Acetyl 4-Aminobenzoylglycine + D-glucuronate in the cytosol. Acetyl 4-Aminobenzoylglycine Glucuronide beta-glucuronidase, encoded by 765092.3.908_56.peg.
- 4-Hydroxyalprazolam Glucuronide + H2O => 4-Hydroxyalprazolam + D-glucuronate in the cytosol. 4-Hydroxyalprazolam Glucuronide beta-glucuronidase, encoded by 765092.3.908_56.peg.
- Alpha-Hydroxyalprazolam Glucuronide + H2O => Alpha-Hydroxyalprazolam + D-glucuronate in the cytosol. Alpha-Hydroxyalprazolam Glucuronide beta-glucuronidase, encoded by 765092.3.908_56.peg.
- Desmethylalfentanil Glucuronide (AM14 Glucuronide) + H2O => Desmethylalfentanil (AM14) + D-glucuronate + H+ in the cytosol. Desmethylalfentanil Glucuronide (AM14 Glucuronide) beta-glucuronidase, encoded by 765092.3.908_56.peg.
- AM1c-glucuronide (cyclosporine) + H2O => AM1c (cyclosporine) + D-glucuronate in the cytosol. AM1c-glucuronide (cyclosporine) beta-glucuronidase, encoded by 765092.3.908_56.peg.
- N-(4-Hydroxyphenyl)Propanamide Glucuronide (AM5 Glucuronide) + H2O => N-(4-Hydroxyphenyl)Propanamide (AM5) + D-glucuronate + H+ in the cytosol. N-(4-Hydroxyphenyl)Propanamide Glucuronide (AM5 Glucuronide) beta-glucuronidase, encoded by 765092.3.908_56.peg.
- Desmethylnoralfentanil Glucuronide (AM6 Glucuronide) + H2O => Desmethylnoralfentanil (AM6) + D-glucuronate + H+ in the cytosol. Desmethylnoralfentanil Glucuronide (AM6 Glucuronide) beta-glucuronidase, encoded by 765092.3.908_56.peg.
- Carboxylamiodarone Glucuronide (M19) + H2O => Carboxylamiodarone (M12) + D-glucuronate + H+ in the cytosol. Carboxylamiodarone Glucuronide (M19) beta-glucuronidase, encoded by 765092.3.908_56.peg.
- Amiodarone Glucuronide (M16) + H2O => Amiodarone + D-glucuronate + H+ in the cytosol. Amiodarone Glucuronide (M16) beta-glucuronidase, encoded by 765092.3.908_56.peg.
- Amantadine M6 Glucuronide + H2O => Oxidation Product Of M3 M6 + D-glucuronate in the cytosol. Amantadine M6 Glucuronide beta-glucuronidase, encoded by 765092.3.908_56.peg.
- 4-Aminobenzoylglycine Glucuronide + H2O => 4-Aminobenzoylglycine + D-glucuronate in the cytosol. 4-Aminobenzoylglycine Glucuronide beta-glucuronidase, encoded by 765092.3.908_56.peg.
- atorvastatin-acyl-glucuronide / G2 => atorvastatin-lactone + D-glucuronate in the cytosol. atorvastatin-acyl-glucuronide / G2 beta-glucuronidase, encoded by 765092.3.908_56.peg.
- atorvastatin-ether-glucuronide -G1 + 2 H2O => atorvastatin-acid + 2 D-glucuronate in the cytosol. atorvastatin-ether-glucuronide -G1 beta-glucuronidase, encoded by 765092.3.908_56.peg.
- atorvastatin-lactone-ether-glucuronide / G3 + H2O => atorvastatin-lactone + D-glucuronate in the cytosol. atorvastatin-lactone-ether-glucuronide / G3 beta-glucuronidase, encoded by 765092.3.908_56.peg.
- Bis-(P-Hydroxy-Phenyl)-Pyridyl-2-Methane Glucuronide + H2O => (Bis-(P-Hydroxyphenyl)-Pyridyl-2-Methane + D-glucuronate + H+ in the cytosol. Bis-(P-Hydroxy-Phenyl)-Pyridyl-2-Methane Glucuronide beta-glucuronidase, encoded by 765092.3.908_56.peg.
- BILR M10 + H2O => BILR 355 + D-glucuronate + H+ in the cytosol. BILR M10 beta-glucuronidase, encoded by 765092.3.908_56.peg.
- BILR M12 + H2O => BILR M7 + D-glucuronate + H+ in the cytosol. BILR M12 beta-glucuronidase, encoded by 765092.3.908_56.peg.
- BILR M15 + H2O => BILR M14 + D-glucuronate + H+ in the cytosol. BILR M15 beta-glucuronidase, encoded by 765092.3.908_56.peg.
- BILR M16 + H2O => BILR 355 + D-glucuronate + H+ in the cytosol. BILR M16 beta-glucuronidase, encoded by 765092.3.908_56.peg.
- Bosentan Glucuronide + H2O => Bosentan + D-glucuronate + H+ in the cytosol. Bosentan Glucuronide beta-glucuronidase, encoded by 765092.3.908_56.peg.
- Benzoic Acid Glucuronide + H2O => benzoate + D-glucuronate + H+ in the cytosol. Benzoic Acid Glucuronide beta-glucuronidase, encoded by 765092.3.908_56.peg.
- S-carboxy ibuprofen glucuronide + H2O => S-carboxy ibuprofen + D-glucuronate + H+ in the cytosol. S-carboxy ibuprofen beta-glucuronidase, encoded by 765092.3.908_56.peg.
- Carbamazepine Glucuronide + H2O => Carbamazepine + D-glucuronate in the cytosol. Carbamazepine Glucuronide beta-glucuronidase, encoded by 765092.3.908_56.peg.
- CD6168 Glucuronide + H2O => CD6168 + D-glucuronate + 2 H+ in the cytosol. CD6168 Glucuronide beta-glucuronidase, encoded by 765092.3.908_56.peg.
- Chloramphenicol 3-Glucuronide + H2O => Chloramphenicol + D-glucuronate in the cytosol. Chloramphenicol 3-Glucuronide beta-glucuronidase, encoded by 765092.3.908_56.peg.
- Carboxycelecoxib Glucuronide + H2O => Carboxycelecoxib + D-glucuronate + H+ in the cytosol. Carboxycelecoxib Glucuronide beta-glucuronidase, encoded by 765092.3.908_56.peg.
- Celecoxib Glucuronide + H2O => Celecoxib + D-glucuronate in the cytosol. Celecoxib Glucuronide beta-glucuronidase, encoded by 765092.3.908_56.peg.
- Clopidogrel Acyl-Beta-D-Glucuronide + H2O => Clopidogrel Carboxylic Acid + D-glucuronate in the cytosol. Clopidogrel Acyl-Beta-D-Glucuronide beta-glucuronidase, encoded by 765092.3.908_56.peg.
- cerivastatin-M1-glucuronide + H2O => cerivastatin-M1 + D-glucuronate in the cytosol. cerivastatin-M1-glucuronide beta-glucuronidase, encoded by 765092.3.908_56.peg.
- cerivastatin-M23-glucuronide + H2O => cerivastatin-M23 + D-glucuronate in the cytosol. cerivastatin-M23-glucuronide beta-glucuronidase, encoded by 765092.3.908_56.peg.
- Deaminated Amiodarone Glucuronide (M14) + H2O => Deaminated Amiodarone (M5) + D-glucuronate in the cytosol. Deaminated Amiodarone Glucuronide (M14) beta-glucuronidase, encoded by 765092.3.908_56.peg.
- Diclofenac Acyl Glucuronide + H2O => Diclofenac + D-glucuronate + H+ in the cytosol. Diclofenac Acyl Glucuronide beta-glucuronidase, encoded by 765092.3.908_56.peg.
- Di-N-Desethylamiodarone Glucuronide Conjugate (DDEA_Glc) + H2O => Di-N-Desethylamiodarone (DDEA) + D-glucuronate in the cytosol. Di-N-Desethylamiodarone Glucuronide Conjugate (DDEA_Glc) beta-glucuronidase, encoded by 765092.3.908_56.peg.
- Desmethylastemozole Glucuronide + H2O => Desmethylastemizole + D-glucuronate in the cytosol. Desmethylastemozole Glucuronide beta-glucuronidase, encoded by 765092.3.908_56.peg.
- Gemcitabine + H2O + H+ => 2,2-Difluorodeoxyuridine + Ammonium in the cytosol. Cytidine Deaminase (Gemcitabine), encoded by 765092.3.2247.peg.
- Digoxin 16-Glucuronide + H2O => Digoxin + D-glucuronate + H+ in the cytosol. Digoxin 16-Glucuronide beta-glucuronidase, encoded by 765092.3.908_56.peg.
- Deleobuvir Glucuronide + H2O => Deleobuvir + D-glucuronate + 2 H+ in the cytosol. Deleobuvir Glucuronide beta-glucuronidase, encoded by 765092.3.908_56.peg.
- Donepezil Metabolite M11 + H2O => 6-O-Desmethyldonepezil + D-glucuronate in the cytosol. Donepezil Metabolite M11 beta-glucuronidase, encoded by 765092.3.908_56.peg.
- Donepezil Metabolite M12 + H2O => 5-O-Desmethyl Donepezil + D-glucuronate in the cytosol. Donepezil Metabolite M12 beta-glucuronidase, encoded by 765092.3.908_56.peg.
- Donepezil Metabolite M13 + H2O => Donepezil Metabolite M9 + D-glucuronate in the cytosol. Donepezil Metabolite M13 beta-glucuronidase, encoded by 765092.3.908_56.peg.
- Donepezil Metabolite M14 + H2O => Donepezil Metabolite M9 + D-glucuronate in the cytosol. Donepezil Metabolite M14 beta-glucuronidase, encoded by 765092.3.908_56.peg.
- Etravarine Dihydroxylated Glucuronide + H2O => Etravarine Dihydroxylated (M4, M5, M6) + D-glucuronate + H+ in the cytosol. Etravarine Dihydroxylated Glucuronide beta-glucuronidase, encoded by 765092.3.908_56.peg.
- Dihydroxyvoriconazole Glucuronide + H2O => Dihydroxyvoriconazole + D-glucuronate + H+ in the cytosol. Dihydroxyvoriconazole Glucuronide beta-glucuronidase, encoded by 765092.3.908_56.peg.
- Dextrorphan O-Glucuronide + H2O => Dextrorphan + D-glucuronate + H+ in the cytosol. Dextrorphan O-Glucuronide beta-glucuronidase, encoded by 765092.3.908_56.peg.
- Efavirenz Glucuronide + H2O => Efavirenz + D-glucuronate + H+ in the cytosol. Efavirenz Glucuronide beta-glucuronidase, encoded by 765092.3.908_56.peg.
- Eltrombopag Glucuronide (M2) + H2O => Eltrombopag + D-glucuronate + H+ in the cytosol. Eltrombopag Glucuronide (M2) beta-glucuronidase, encoded by 765092.3.908_56.peg.
- Eltrombopag M4 (Glucuronide Conjugate) + H2O => D-glucuronate + H+ + Sb_Y (Intermediate Of M4) in the cytosol. Eltrombopag M4 (Glucuronide Conjugate) beta-glucuronidase, encoded by 765092.3.908_56.peg.
- 17beta-estradiol 3-glucosiduronic acid + H2O => Estradiol c + D-glucuronate + H+ in the cytosol. Estradiol-17-glucuronide beta-glucuronidase, encoded by 765092.3.908_56.peg.
- 16-Glucuronide-estriol + H2O => Estriol c + D-glucuronate + H+ in the cytosol. Estriol-16-glucuronide beta-glucuronidase, encoded by 765092.3.908_56.peg.
- estrone 3-glucosiduronic acid + H2O => Estrone cytosol + D-glucuronate + H+ in the cytosol. Estrone-3-glucuronide beta-glucuronidase, encoded by 765092.3.908_56.peg.
- Ezetimibe Glucuronide + H2O => Ezetimibe + D-glucuronate in the cytosol. Ezetimibe Glucuronide beta-glucuronidase, encoded by 765092.3.908_56.peg.
- fluvstatin-glucuronide + H2O => fluvastatin + D-glucuronate in the cytosol. fluvstatin-glucuronide beta-glucuronidase, encoded by 765092.3.908_56.peg.
- des-isopropyl-dihydro-fluvastatin-tetranor-glucuronide + H2O => des-isopropyl-dihydro-fluvastatin-tetranor + D-glucuronate in the cytosol. des-isopropyl-dihydro-fluvastatin-tetranor-glucuronide beta-glucuronidase, encoded by 765092.3.908_56.peg.
- Galantamine Glucuronide + H2O => D-glucuronate + Galantamine in the cytosol. Galantamine Glucuronide beta-glucuronidase, encoded by 765092.3.908_56.peg.
- Gemfibrozil 1-O-Beta-Glucuronide + H2O => D-glucuronate + Gemfibrozil + H+ in the cytosol. Gemfibrozil 1-O-Beta-Glucuronide beta-glucuronidase, encoded by 765092.3.908_56.peg.
- M3 Glucuronide + H2O => D-glucuronate + Gemfibrozil M3 (Benzoic Acid Metabolite) + H+ in the cytosol. M3 Glucuronide beta-glucuronidase, encoded by 765092.3.908_56.peg.
- M2 Glucuronide + H2O => D-glucuronate + Gemfibrozil M2 (Benzyl Alcohol Metabolite) + H+ in the cytosol. M2 Glucuronide beta-glucuronidase, encoded by 765092.3.908_56.peg.
- M1 Glucuronide + H2O => D-glucuronate + Gemfibrozil M1 (4-Ring Hydroxylated Metabolite) + H+ in the cytosol. M1 Glucuronide beta-glucuronidase, encoded by 765092.3.908_56.peg.
- glucuronide-thiomethyl-acetaminophen conjugate + H2O => D-glucuronate + thiomethyl-conjugate-acetaminophen in the cytosol. glucuronide-thiomethyl-acetaminophen conjugate beta-glucuronidase, encoded by 765092.3.908_56.peg.
- H2O + Hesperetin 3,7-Diglucuronide => D-glucuronate + Hesperetin 7-O-Glucuronide (Aglycone Of Hesperidin) in the cytosol. Hesperetin 3 7-Diglucuronide beta-glucuronidase, encoded by 765092.3.908_56.peg.
- H2O + Hesperetin 7-O-Glucuronide (Aglycone Of Hesperidin) => D-glucuronate + Hesperetin in the cytosol. Hesperetin 7-O-Glucuronide (Aglycone Of Hesperidin) beta-glucuronidase, encoded by 765092.3.908_56.peg.
- H2O + Hesperetin 3,7-Diglucuronide => D-glucuronate + Hesperetin 3-O-Glucuronide (Aglycone Of Hesperidin) in the cytosol. Hesperetin 3 7-Diglucuronide beta-glucuronidase, encoded by 765092.3.908_56.peg.
- H2O + Hesperetin 3-O-Glucuronide (Aglycone Of Hesperidin) => D-glucuronate + Hesperetin in the cytosol. Hesperetin 3-O-Glucuronide (Aglycone Of Hesperidin) beta-glucuronidase, encoded by 765092.3.908_56.peg.
- H2O + Hesperetin 3-O-Glucuronide 7-Sulfate => D-glucuronate + H+ + Hesperetin 7-O-Sulfate in the cytosol. Hesperetin 3-O-Glucuronide 7-Sulfate beta-glucuronidase, encoded by 765092.3.908_56.peg.
- H2O + Hesperetin 7-O-Glucuronide 3-Sulfate => D-glucuronate + H+ + Hesperetin 3-O-Sulfate in the cytosol. Hesperetin 7-O-Glucuronide 3-Sulfate beta-glucuronidase, encoded by 765092.3.908_56.peg.
- H2O + ibuprofen acyl glucuronide => D-glucuronate + H+ + ibuprofen-S in the cytosol. ibuprofen acyl glucuronide beta-glucuronidase, encoded by 765092.3.908_56.peg.
- H2O + Indomethacin Glucuronide => D-glucuronate + H+ + Indomethacin in the cytosol. Indomethacin Glucuronide beta-glucuronidase, encoded by 765092.3.908_56.peg.
- H2O + Indanyl Glucuronide M1 => D-glucuronate + H+ + Indinavir in the cytosol. Indanyl Glucuronide M1 beta-glucuronidase, encoded by 765092.3.908_56.peg.
- H2O + Isosorbide 5-Mononitrate 2-Beta-D-Glucuronide => D-glucuronate + Isosorbide 5-Mononitrate in the cytosol. Isosorbide 5-Mononitrate 2-Beta-D-Glucuronide beta-glucuronidase, encoded by 765092.3.908_56.peg.
- H2O + Ketoprofen Glucuronide => D-glucuronate + H+ + Ketoprofen (2-(3-Benzoylphenyl)Propionic Acid) in the cytosol. Ketoprofen Glucuronide beta-glucuronidase, encoded by 765092.3.908_56.peg.
- H2O + Losartan-N1-glucuronide => D-glucuronate + H+ + Losartan in the cytosol. Losartan-N1-glucuronide beta-glucuronidase, encoded by 765092.3.908_56.peg.
- H2O + Losartan-M4 (glucuronide derivative) => D-glucuronate + H+ + Losartan-E3174/ losartan-M6 in the cytosol. Losartan-M4 (glucuronide derivative) beta-glucuronidase, encoded by 765092.3.908_56.peg.
- H2O + Losartan-N2-glucuronide / Losartan-M7 => D-glucuronate + H+ + Losartan in the cytosol. Losartan-N2-glucuronide / Losartan-M7 beta-glucuronidase, encoded by 765092.3.908_56.peg.
- H2O + Midazolam-Glucuronide => D-glucuronate + H+ + Midazolam in the cytosol. Midazolam-glucuronide beta-glucuronidase, encoded by 765092.3.908_56.peg.
- H2O + Midazolam Glucuronide => D-glucuronate + Midazolam in the cytosol. Midazolam Glucuronide beta-glucuronidase, encoded by 765092.3.908_56.peg.
- H2O + Misonidazole Glucuronide => D-glucuronate + Misonidazole in the cytosol. Misonidazole Glucuronide beta-glucuronidase, encoded by 765092.3.908_56.peg.
- H2O + Morphine 3-Glucuronide => D-glucuronate + H+ + Morphine in the cytosol. Morphine 3-Glucuronide beta-glucuronidase, encoded by 765092.3.908_56.peg.
- H2O + Morphine 6-Glucuronide => D-glucuronate + H+ + Morphine in the cytosol. Morphine 6-Glucuronide beta-glucuronidase, encoded by 765092.3.908_56.peg.
- H2O + Metronidazole Beta-D-Glucuronide => D-glucuronate + Metronidazole in the cytosol. Metronidazole Beta-D-Glucuronide beta-glucuronidase, encoded by 765092.3.908_56.peg.
- H2O + Nisoldipine (M5) Glucuronide => D-glucuronate + H+ + Nisoldipine (M5) in the cytosol. Nisoldipine (M5) Glucuronide beta-glucuronidase, encoded by 765092.3.908_56.peg.
- H2O + H+ + Norverapamil Glucuronide => D-glucuronate + Norverapamil in the cytosol. Norverapamil Glucuronide beta-glucuronidase, encoded by 765092.3.908_56.peg.
- N-Hydroxylated Phenacetin Glucuronide + H2O => N-Hydroxylated Phenacetin + D-glucuronate in the cytosol. N-Hydroxylated Phenacetin Glucuronide beta-glucuronidase, encoded by 765092.3.908_56.peg.
- H2O + O-Desmethylepigalantamine Glucuronide => D-glucuronate + O-Desmethylepigalantamine in the cytosol. O-Desmethylepigalantamine Glucuronide beta-glucuronidase, encoded by 765092.3.908_56.peg.
- H2O + O-Desmethylgalantamine Glucuronide => D-glucuronate + O-Desmethylgalantamine in the cytosol. O-Desmethylgalantamine Glucuronide beta-glucuronidase, encoded by 765092.3.908_56.peg.
- H2O + Etravarine Monohydroxylated Glucuronide (M7) => D-glucuronate + H+ + Etravarine Monohydroxylated (M1, M2, M3) in the cytosol. Etravarine Monohydroxylated Glucuronide (M7) beta-glucuronidase, encoded by 765092.3.908_56.peg.
- H2O + Phenobarbital O-Glucuronide => D-glucuronate + P-Hydroxyphenobarbital in the cytosol. Phenobarbital O-Glucuronide beta-glucuronidase, encoded by 765092.3.908_56.peg.
- H2O + 3-(3-Hydroxyphenyl)Propionate Glucuronide => D-glucuronate + p-hydroxyphenylpropionic acid in the cytosol. 3-(3-Hydroxyphenyl)Propionate Glucuronide beta-glucuronidase, encoded by 765092.3.908_56.peg.
- H2O + Phenacetin Glucuronide => N-Hydroxylated Phenacetin + D-glucuronate in the cytosol. Phenacetin Glucuronide beta-glucuronidase, encoded by 765092.3.908_56.peg.
- H2O + Probenecid Acyl Beta-D-Glucuronide => D-glucuronate + H+ + Probenecid in the cytosol. Probenecid Acyl Beta-D-Glucuronide beta-glucuronidase, encoded by 765092.3.908_56.peg.
- H2O + Prontosil Glucuronide => D-glucuronate + Prontosil in the cytosol. Prontosil Glucuronide beta-glucuronidase, encoded by 765092.3.908_56.peg.
- H2O + Propranolol Glucuronide => D-glucuronate + Propranolol in the cytosol. Propranolol Glucuronide beta-glucuronidase, encoded by 765092.3.908_56.peg.
- H2O + Paroxetine Mii Glucuronide => D-glucuronate + H+ + Paroxetine Mii in the cytosol. Paroxetine Mii Glucuronide beta-glucuronidase, encoded by 765092.3.908_56.peg.
- H2O + Paroxetine Mi Glucuronide => D-glucuronate + H+ + Paroxetine Mi in the cytosol. Paroxetine Mi Glucuronide beta-glucuronidase, encoded by 765092.3.908_56.peg.
- 2 H2O + pitavastatin-glucuronide => 2 D-glucuronate + 2 H+ + pitavastatin in the cytosol. pitavastatin-glucuronide beta-glucuronidase, encoded by 765092.3.908_56.peg.
- H2O + pravastatin glucuronide => D-glucuronate + pravastatin in the cytosol. pravastatin glucuronide beta-glucuronidase, encoded by 765092.3.908_56.peg.
- H2O + Lactam N-Glucuronide Of R406 => D-glucuronate + H+ + R406 in the cytosol. Lactam N-Glucuronide Of R406 beta-glucuronidase, encoded by 765092.3.908_56.peg.
- H2O + Glucuronide R529 => D-glucuronate + H+ + R529 in the cytosol. Glucuronide R529 beta-glucuronidase, encoded by 765092.3.908_56.peg.
- H2O + regorafenib-N-ß-glucuronide => D-glucuronate + H+ + Regorafenib in the cytosol. Regorafenib-glucuronide beta-glucuronidase, encoded by 765092.3.908_56.peg.
- H2O + Repaglinide Acyl-Beta-D-Glucuronide => D-glucuronate + H+ + Repaglinide in the cytosol. Repaglinide Acyl-Beta-D-Glucuronide beta-glucuronidase, encoded by 765092.3.908_56.peg.
- H2O + SKF 104557 Carbamyl Glucuronide => CO2 + D-glucuronate + H+ + SKF 104557 (N-Despropyl Ropinirole) in the cytosol. SKF 104557 Carbamyl Glucuronide beta-glucuronidase, encoded by 765092.3.908_56.peg.
- H2O + SKF 96990 Glucuronide => D-glucuronate + SKF 96990 in the cytosol. SKF 96990 Glucuronide beta-glucuronidase, encoded by 765092.3.908_56.peg.
- H2O + SKF 89124 Glucuronide => D-glucuronate + Hydroxy Ropinirole in the cytosol. SKF 89124 Glucuronide beta-glucuronidase, encoded by 765092.3.908_56.peg.
- 2 H2O + rosuvastatin-glucuronide => 2 D-glucuronate + 2 H+ + rosuvastatin in the cytosol. rosuvastatin-glucuronide beta-glucuronidase, encoded by 765092.3.908_56.peg.
- R-6-Hydroxywarfarin Glucuronate + H2O => R-6-Hydroxywarfarin + D-glucuronate + 2 H+ in the cytosol. R-6-Hydroxywarfarin Glucuronate beta-glucuronidase, encoded by 765092.3.908_56.peg.
- R-7-Hydroxy Warfarin Glucuronate + H2O => R-7-Hydroxywarfarin + D-glucuronate + 2 H+ in the cytosol. R-7-Hydroxy Warfarin Glucuronate beta-glucuronidase, encoded by 765092.3.908_56.peg.
- R-8-Hydroxywarfarin Glucuronate + H2O => R-8-Hydroxywarfarin + D-glucuronate + 2 H+ in the cytosol. R-8-Hydroxywarfarin Glucuronate beta-glucuronidase, encoded by 765092.3.908_56.peg.
- H2O + SCH 488128 => Ezetimibe + D-glucuronate in the cytosol. SCH 488128 beta-glucuronidase, encoded by 765092.3.908_56.peg.
- H2O + SCH 57871 Glucuronide => D-glucuronate + SCH 57871 in the cytosol. SCH 57871 Glucuronide beta-glucuronidase, encoded by 765092.3.908_56.peg.
- H2O + Nw 1689 Acyl Glucuronide => D-glucuronate + H+ + Nw 1689 (N-Dealkylated Safinamide) in the cytosol. Nw 1689 Acyl Glucuronide beta-glucuronidase, encoded by 765092.3.908_56.peg.
- H2O + Sulfathiazole Glucuronide => D-glucuronate + Sulfathiazole in the cytosol. Sulfathiazole Glucuronide beta-glucuronidase, encoded by 765092.3.908_56.peg.
- H2O + simvastatin-acyl-glucuronide => D-glucuronate + H+ + simvastatin dihydroxy acid form in the cytosol. simvastatin-acyl-glucuronide beta-glucuronidase, encoded by 765092.3.908_56.peg.
- H2O + 2-Sulfamoylacetylphenol Glucuronide => D-glucuronate + H+ + 2-Sulfamoylacetylphenol in the cytosol. 2-Sulfamoylacetylphenol Glucuronide beta-glucuronidase, encoded by 765092.3.908_56.peg.
- H2O + SN38 glucuronide => D-glucuronate + H+ + SN-38 in the cytosol. SN38 glucuronide beta-glucuronidase, encoded by 765092.3.908_56.peg.
- H2O + Sulfinpyrazone Glucuronide => D-glucuronate + Sulfinpyrazone in the cytosol. Sulfinpyrazone Glucuronide beta-glucuronidase, encoded by 765092.3.908_56.peg.
- H2O + Sulfinpyrazone Sulfone Glucuronide => D-glucuronate + Sulfinpyrazone Sulfone in the cytosol. Sulfinpyrazone Sulfone Glucuronide beta-glucuronidase, encoded by 765092.3.908_56.peg.
- H2O + Sitagliptin M3 (Ether Glucuronide Conjugate Of A Hydroxylated Derivative) => D-glucuronate + Sitagliptin in the cytosol. Sitagliptin M3 (Ether Glucuronide Conjugate Of A Hydroxylated Derivative) beta-glucuronidase, encoded by 765092.3.908_56.peg.
- H2O + H+ + Sitagliptin M4 (N-Carbomyl Glucuronide Conjugate) => CO2 + D-glucuronate + Sitagliptin in the cytosol. Sitagliptin M4 (N-Carbomyl Glucuronide Conjugate) beta-glucuronidase, encoded by 765092.3.908_56.peg.
- S-4-Hydroxywarfarin Glucuronate + H2O => S-4-Hydroxywarfarin + D-glucuronate + 2 H+ in the cytosol. S-4-Hydroxywarfarin Glucuronate beta-glucuronidase, encoded by 765092.3.908_56.peg.
- S-6-Hydroxywarfarin Glucuronate + H2O => S-6-Hydroxywarfarin + D-glucuronate + 2 H+ in the cytosol. S-6-Hydroxywarfarin Glucuronate beta-glucuronidase, encoded by 765092.3.908_56.peg.
- H2O + N-(2-Methyl-3-Chlorophenyl)-Anthranilic Acid => D-glucuronate + H+ + Tolfenamic Acid in the cytosol. N-(2-Methyl-3-Chlorophenyl)-Anthranilic Acid beta-glucuronidase, encoded by 765092.3.908_56.peg.
- H2O + Troglitazone Glucuronide => D-glucuronate + Troglitazone in the cytosol. Troglitazone Glucuronide beta-glucuronidase, encoded by 765092.3.908_56.peg.
- H2O + N-(2-Hydroxymethyl-3-Chlorophenyl)-Anthranilic Acid => D-glucuronate + H+ + Tolfenamic Acid 2 in the cytosol. N-(2-Hydroxymethyl-3-Chlorophenyl)-Anthranilic Acid beta-glucuronidase, encoded by 765092.3.908_56.peg.
- H2O + N-(2-Hydroxymethyl-3-Chloro-4-Hydroxyphenyl)-Anthranilic Acid => D-glucuronate + H+ + Tolfenamic Acid 2A in the cytosol. N-(2-Hydroxymethyl-3-Chloro-4-Hydroxyphenyl)-Anthranilic Acid beta-glucuronidase, encoded by 765092.3.908_56.peg.
- H2O + N-(2-Formyl-3-Chlorophenyl) Anthranilic Acid => D-glucuronate + H+ + Tolfenamic Acid 3 in the cytosol. N-(2-Formyl-3-Chlorophenyl) Anthranilic Acid beta-glucuronidase, encoded by 765092.3.908_56.peg.
- H2O + Tolfenamic Acid M4A => D-glucuronate + H+ + Tolfenamic Acid 1A in the cytosol. Tolfenamic Acid M4A beta-glucuronidase, encoded by 765092.3.908_56.peg.
- H2O + N-(2-Methyl-3- Chloro-4-Hydroxyphenyl)-Anthranilic Acid => D-glucuronate + H+ + Tolfenamic Acid 1A in the cytosol. N-(2-Methyl-3- Chloro-4-Hydroxyphenyl)-Anthranilic Acid beta-glucuronidase, encoded by 765092.3.908_56.peg.
- H2O + Tolfenamic Acid M5A => D-glucuronate + Tolfenamic Acid 1B in the cytosol. Tolfenamic Acid M5A beta-glucuronidase, encoded by 765092.3.908_56.peg.
- H2O + Tolfenamic Acid M5B => D-glucuronate + N-(2-Methyl-3-Chloro-5-Hydroxyphenyl)-Anthranilic Acid in the cytosol. Tolfenamic Acid M5B beta-glucuronidase, encoded by 765092.3.908_56.peg.
- H2O + N-(2-Methyl-3-Chloro-5-Hydroxyphenyl)-Anthranilic Acid => D-glucuronate + H+ + Tolfenamic Acid 1B in the cytosol. N-(2-Methyl-3-Chloro-5-Hydroxyphenyl)-Anthranilic Acid beta-glucuronidase, encoded by 765092.3.908_56.peg.
- H2O + N-(2-Carboxy-3-Chlorophenyl)-Anthranilic Acid => D-glucuronate + H+ + Tolfenamic Acid 4 in the cytosol. N-(2-Carboxy-3-Chlorophenyl)-Anthranilic Acid beta-glucuronidase, encoded by 765092.3.908_56.peg.
- H2O + N-(2-Methyl-3-Chloro-4-Metoxyphenyl)-Anthranilic Acid => D-glucuronate + H+ + Tolfenamic Acid 1X in the cytosol. N-(2-Methyl-3-Chloro-4-Metoxyphenyl)-Anthranilic Acid beta-glucuronidase, encoded by 765092.3.908_56.peg.
- H2O + Telmisartan Glucuronide => D-glucuronate + H+ + Telmisartan in the cytosol. Telmisartan Glucuronide beta-glucuronidase, encoded by 765092.3.908_56.peg.
- H2O + Tolcapone N-Acetyl Amino Glucuronide => D-glucuronate + Tolcapone N-Acetyl Amino Metabolite in the cytosol. Tolcapone N-Acetyl Amino Glucuronide beta-glucuronidase, encoded by 765092.3.908_56.peg.
- H2O + Tolcapone Amine Glucuronide => D-glucuronate + Tolcapone Amine Derivative in the cytosol. Tolcapone Amine Glucuronide beta-glucuronidase, encoded by 765092.3.908_56.peg.
- H2O + Tolcapone 3-Beta-D-Glucuronide => D-glucuronate + Tolcapone in the cytosol. Tolcapone 3-Beta-D-Glucuronide beta-glucuronidase, encoded by 765092.3.908_56.peg.
- H2O + Tempol 1-O-Glucuronide And 4-O-Glucoside => D-glucuronate + H+ + Tempol 4-O-Glucoside in the cytosol. Tempol 1-O-Glucuronide And 4-O-Glucoside beta-glucuronidase, encoded by 765092.3.908_56.peg.
- H2O + Tempol 4-O-Glucuronide => D-glucuronate + H+ + Tempol Hydroxylamine in the cytosol. Tempol 4-O-Glucuronide beta-glucuronidase, encoded by 765092.3.908_56.peg.
- H2O + thiomethyl-sulphoxide-acetaminophen-glucuronide => D-glucuronate + thiomethyl-sulphoxide-conjugate-acetaminophen in the cytosol. thiomethyl-sulphoxide-acetaminophen-glucuronide beta-glucuronidase, encoded by 765092.3.908_56.peg.
- 2 S-Adenosyl-L-homocysteine + Eltrombopag M3 (Glucuronide Conjugate) + 4 H+ + 2 NADH => 2 S-Adenosyl-L-methionine + D-glucuronate + 2 NAD+ + Sb-611855 (Intermediate Of M3) in the cytosol. Eltrombopag M3 (Glucuronide Conjugate) beta-glucuronidase, encoded by 765092.3.908_56.peg.
- S-Adenosyl-L-methionine + glucuronide-conjugate of 3-methoxy-acetaminophen + H2O => 3-methoxy-acetaminophen + S-Adenosyl-L-homocysteine + D-glucuronate + H+ in the cytosol. glucuronide-conjugate of 3-methoxy-acetaminophen beta-glucuronidase, encoded by 765092.3.908_56.peg.

Genes: 765092.3.908_56.peg, 765092.3.2247.peg